# Cardiolipin Biosynthesis CL(i-12:0/a-21:0/i-21:0/a-17:0)[rac] (SMP0548869)

Organism: Bos taurus
Category: Metabolite Pathway / Metabolic
Propagated by homology from SMP0370115

## Reactions among these elements
1. Dihydroxyacetone phosphate + NADH => Glycerol 3-phosphate + NAD; catalysed by Glycerol-3-phosphate dehydrogenase [NAD(+)], cytoplasmic (GPD1)
2. Isododecanoyl-CoA + Glycerol 3-phosphate => Coenzyme A + LysoPA(i-12:0/0:0); catalysed by Glycerol-3-phosphate acyltransferase
3. LysoPA(i-12:0/0:0) + Anteisoheneicosanoyl-CoA => PA(i-12:0/a-21:0) + Coenzyme A; catalysed by 1-Acyl-sn-glycerol-3-phosphate acyltransferase epsilon
4. Cytidine triphosphate + PA(i-12:0/a-21:0) => Pyrophosphate + CDP-DG(i-12:0/a-21:0); catalysed by Phosphatidate cytidylyltransferase 2
5. CDP-DG(i-12:0/a-21:0) + Glycerol 3-phosphate => PGP(i-12:0/a-21:0) + Cytidine monophosphate; catalysed by CDP-diacylglycerol--glycerol-3-phosphate 3-phosphatidyltransferase, mitochondrial

## Proteins
Glycerol-3-phosphate dehydrogenase [NAD(+)], cytoplasmic (GPD1, Q5EA88); Glycerol-3-phosphate dehydrogenase [NAD(+)], cytoplasmic (GPD1, Q2HJE6); Phosphatidate cytidylyltransferase 2 (CDS2, A0JNC1); CDP-diacylglycerol--glycerol-3-phosphate 3-phosphatidyltransferase, mitochondrial (PGS1, Q2KJ28); Glycerol-3-phosphate acyltransferase; 1-Acyl-sn-glycerol-3-phosphate acyltransferase epsilon; Phosphatidylglycerophosphatase and protein-tyrosine phosphatase 1; Cardiolipin synthase

## Genes in the diagram
GPAM, AGPAT4, PTPMT1, CRLS1

## Metabolites
Anteisoheneicosanoyl-CoA; CDP-DG(i-12:0/a-21:0); CDP-DG(i-21:0/a-17:0); Coenzyme A; Cytidine monophosphate; Cytidine triphosphate; Dihydroxyacetone phosphate; Glycerol 3-phosphate; Hydrogen Ion; Isododecanoyl-CoA; LysoPA(i-12:0/0:0); NAD; NADH; PA(i-12:0/a-21:0); PG(16:0/16:0); PGP(i-12:0/a-21:0); Phosphate; Pyrophosphate; Water

## Description
Cardiolipin (CL) is an important component of the inner mitochondrial membrane where it constitutes about 20% of the total lipid composition. It is essential for the optimal function of numerous enzymes that are involved in mitochondrial energy metabolism (Wikipedia). Cardiolipin biosynthesis occurs mainly in the mitochondria, but there also exists an alternative synthesis route for CDP-diacylglycerol that takes place in the endoplasmic reticulum. This second route may supplement this pathway. All membrane-localized enzymes are coloured dark green in the image. First, dihydroxyacetone phosphate (or glycerone phosphate) from glycolysis is used by the cytosolic enzyme glycerol-3-phosphate dehydrogenase [NAD(+)] to synthesize sn-glycerol 3-phosphate. Second, the mitochondrial outer membrane enzyme glycerol-3-phosphate acyltransferase esterifies an acyl-group to the sn-1 position of sn-glycerol 3-phosphate to form 1-acyl-sn-glycerol 3-phosphate (lysophosphatidic acid or LPA). Third, the enzyme 1-acyl-sn-glycerol-3-phosphate acyltransferase converts LPA into phosphatidic acid (PA or 1,2-diacyl-sn-glycerol 3-phosphate) by esterifying an acyl-group to the sn-2 position of the glycerol backbone. PA is then transferred to the inner mitochondrial membrane to continue cardiolipin synthesis. Fourth, magnesium-dependent phosphatidate cytidylyltransferase catalyzes the conversion of PA into CDP-diacylglycerol. Fifth, CDP-diacylglycerol--glycerol-3-phosphate 3-phosphatidyltransferase synthesizes phosphatidylglycerophosphate (PGP). Sixth, phosphatidylglycerophosphatase and protein-tyrosine phosphatase dephosphorylates PGP to form phosphatidylglycerol (PG). Last, cardiolipin synthase catalyzes the synthesis of cardiolipin by transferring a phosphatidyl group from a second CDP-diacylglycerol to PG. It requires a divalent metal cation cofactor.

## References
PMID 16305752, PMID 16276094, PMID 19393038